Glyoxylate and dicarboxylate metabolism in Acinetobacter baumannii AB 2008 15 52
Subsystem of AGORA2 Acinetobacter baumannii AB 2008 15 52, a genome-scale metabolic model of Acinetobacter baumannii AB 2008 15 52, version 2.01. It holds 14 reactions and 16 genes.

1. formamidase, EC 3.5.1.49
   Formamide + H2O => Formate + Ammonium  (cytosol)

2. Formate Dehydrogenase, EC 1.2.1.2
   Formate + NAD+ => CO2 + NADH  (cytosol)
   Genes: B753_RS0106080 or B753_RS0106075

3. glu-L[c]:ferredoxin oxidoreductase (transaminating), EC 1.4.7.1
   Oxidized ferredoxin + 2 L-glutamate <=> 2-Oxoglutarate + Reduced ferredoxin + L-glutamine  (cytosol)
   Genes: 1221257.3.544_5.peg

4. Glyoxylate synthase, reversible, EC 2.3.3.9
   CoA + H+ + L-malate <=> Acetyl-CoA + glyoxylate + H2O  (cytosol)
   Genes: 1221257.3.2593_45.peg

5. Glyoxylate Oxidase
   glyoxylate + H2O + NAD+ => 2 H+ + NADH + oxalate(2-)  (cytosol)
   Genes: B753_RS0114870 or B753_RS0108015 or B753_RS0101275 or B753_RS0111825 or B753_RS0101545 or B753_RS0104845

6. Glycolate dehydrogenase (NAD), EC 1.1.1.26
   glyoxylate + H+ + NADH => glycolate + NAD+  (cytosol)
   Genes: B753_RS0116655 and B753_RS0116655

7. Glycolate Dehydrogenase (NADP), EC 1.1.1.79
   glyoxylate + H+ + NADPH => glycolate + NADP+  (cytosol)
   Genes: B753_RS0116655 and B753_RS0116655

8. hydroxypyruvate isomerase, EC 5.3.1.22
   3-hydroxypyruvate <=> 2-Hydroxy-3-oxopropanoate  (cytosol)
   Genes: B753_RS0103535

9. tartronate semialdehyde reductase irreversible
   2-Hydroxy-3-oxopropanoate + H+ + NADH => D-glycerate + NAD+  (cytosol)
   Genes: B753_RS0111330

10. (R,R)-tartrate carboxy-lyase (D-glycerate-forming), EC 4.1.1.73
   H+ + L-tartrate <=> CO2 + D-glycerate  (cytosol)
   Genes: B753_RS0108710 and B753_RS0108710

11. tartronate semialdehyde reductase, NADP, EC 1.1.1.60
   2-Hydroxy-3-oxopropanoate + H+ + NADPH <=> D-glycerate + NADP+  (cytosol)
   Genes: B753_RS0111330

12. Phosphoglycolate Phosphatase, EC 3.1.3.18
   2-phosphonatoglycolate(3-) + H2O => glycolate + phosphate  (cytosol)
   Genes: B753_RS0107525 or B753_RS0108835

13. tartrate dehydrogenase, EC 1.1.1.93
   NAD+ + L-tartrate <=> H+ + NADH + Oxaloglycolate  (cytosol)
   Genes: B753_RS0108710 and B753_RS0108710

14. meso-Tartaric acid:NAD+ oxidoreductase, EC 1.1.1.93
   NAD+ + meso-Tartrate <=> H+ + NADH + Oxaloglycolate  (cytosol)
   Genes: B753_RS0108710 and B753_RS0108710